Path2Models BMID000000141589: Valine, leucine and isoleucine degradation
Organism: Bartonella clarridgeiae (strain CIP 104772 / 73)
10 reactions and 9 genes.
The model assigns no subsystems; reactions are grouped by the KEGG pathway of their KEGG reaction, so a group may be only a fragment of its pathway. Arrows are two-way because the pipeline did not curate directions.

- H2O + L-isoleucine zwitterion + dioxygen <-> NH4(+) + hydrogen peroxide + (S)-3-methyl-2-oxovalerate in the intracellular. L-Isoleucine:oxygen oxidoreductase (deaminating) (EC 1.4.3.2), encoded by BARCL_0668.
- 2-oxoglutarate + L-isoleucine zwitterion <-> (S)-3-methyl-2-oxovalerate + L-glutamate in the intracellular. L-Isoleucine:2-oxoglutarate aminotransferase (EC 2.6.1.42, 2.6.1.67), encoded by BARCL_0668 or MetaCyc_GC2L_688_MONOMER.
- 2 H(+) + (S)-3-methyl-2-oxovalerate + Thiamine diphosphate <-> CO(2) + 2-Methyl-1-hydroxybutyl-TPP in the intracellular. R07603 (EC 1.2.4.4), encoded by BARCL_0596 or BARCL_1376.
- H(+) + [Dihydrolipoyllysine-residue (2-methylpropanoyl)transferase] S-(2-methylbutanoyl)dihydrolipoyllysine + Thiamine diphosphate <-> 2-Methyl-1-hydroxybutyl-TPP + Enzyme N6-(lipoyl)lysine in the intracellular. R07604 (EC 1.2.4.4), encoded by BARCL_0596 or BARCL_1376.
- H(+) + NADH(2-) + Enzyme N6-(lipoyl)lysine <-> dihydrolipoylprotein + NAD(+) in the intracellular. enzyme N6-(dihydrolipoyl)lysine:NAD+ oxidoreductase (EC 1.8.1.4), encoded by BARCL_0596 or BARCL_1376 or BARCL_1377 or BARCL_1378 or BARCL_0593 or BARCL_0594 or BARCL_0595.
- dihydrolipoylprotein + 2-methylbutanoyl-CoA <-> CoA + [Dihydrolipoyllysine-residue (2-methylpropanoyl)transferase] S-(2-methylbutanoyl)dihydrolipoyllysine in the intracellular. (S)-2-methylbutanoyl-CoA:enzyme N6-(dihydrolipoyl)lysine S-(2-methylbutanoyl)transferase (EC 2.3.1.168), encoded by BARCL_0596 or BARCL_1376.
- H(+) + NADH(2-) + NH4(+) + 4-methyl-2-oxopentanoate <-> L-leucine zwitterion + H2O + NAD(+) in the intracellular. L-leucine:NAD+ oxidoreductase (deaminating) (EC 1.4.1.9), encoded by BARCL_0668.
- 4-methyl-2-oxopentanoate + L-glutamate <-> L-leucine zwitterion + 2-oxoglutarate in the intracellular. L-Leucine:2-oxoglutarate aminotransferase (EC 2.6.1.42, 2.6.1.6, 2.6.1.67), encoded by BARCL_0668 or MetaCyc_GC2L_688_MONOMER.
- 3-methyl-2-oxobutanoate + L-glutamate <-> L-valine zwitterion + 2-oxoglutarate in the intracellular. L-Valine:2-oxoglutarate aminotransferase (EC 2.6.1.42, 2.6.1.6), encoded by BARCL_0668 or MetaCyc_GC2L_688_MONOMER.
- H(+) + NADH(2-) + NH4(+) + 3-methyl-2-oxobutanoate <-> L-valine zwitterion + H2O + NAD(+) in the intracellular. L-Valine:NAD+ oxidoreductase(deaminating) (EC 1.4.1.23, 1.4.1.9), encoded by BARCL_0668.

Genes: BARCL_0596, BARCL_1376, BARCL_1377, BARCL_1378, BARCL_0593, BARCL_0594, BARCL_0595, BARCL_0668, MetaCyc_GC2L_688_MONOMER